# Cardiolipin Biosynthesis CL(14:0/14:1(11Z)/22:1(9Z)/22:1(11Z)) (SMP0007611, PW008469)

Organism: Saccharomyces cerevisiae
Category: Metabolic

## Summary
The biosynthesis of cardiolipin (CL) begins in the endoplasmic reticulum. Glycerone phosphate interacts with an NADPH resulting in the release of NADP and glycerol 3-phosphate. Glycerol 3-phosphate reacts with glycerol-3-phosphate O-acyltransferase resulting in the release of 1-acyl-sn-glycerol 3-phosphate (lysophosphatidic acid or LysoPA). The resulting compound reacts with an acyl-CoA via lysophosphatidate acyltransferase, resulting in the release of a phosphatidic acid (PA or 1,2-diacyl-sn-glycerol 3-phosphate). Phosphatidic acid is transported to the mitochondrial outer membrane. Once in, it gets transported into the mitochondrial inner membrane. The phosphatidic acid reacts with cytidine triphosphate through a phosphatidate cytidyltransferase resulting in the release of a CDP-diacylglycerol (CDP-DG). The resulting compound reacts with a glycerol 3-phosphate through a CDP-diacylglycerol-glycerol-3-phosphate 3-phosphatidyltransferase resulting in the release of cytidine monophosphate and phosphatidylglycerophosphate (PGP). PGP reacts with phosphatidylglycerophosphatase GEP4 resulting in the release of phosphatidylglycerol (PG). PG reacts with a CDP-DG through a cardiolipin synthase resulting in the release of CL and cytidine monophosphate. Cardiolipin remodelling begins with the removal of an acyl chain to form 1-monolysocardiolipin (1-MLCL) via the lipase Cld1p. This is followed by the enzyme Taz1p transferring an acyl chain from a phospholipid (e.g. phosphatidylcholine) to reform cardiolipin.

## Reactions and transport
1. Hydrogen Ion + Glycerone phosphate + NADPH => NADP + Glycerol 3-phosphate
2. (2E)-Hexadecenoyl-CoA + Glycerol 3-phosphate => Coenzyme A + 1-palmitoylglycerol 3-phosphate; enzyme: Glycerol-3-phosphate O-acyltransferase (GPT2, SCT1)
3. Palmityl-CoA + 1-palmitoylglycerol 3-phosphate => Coenzyme A + PA(14:0/14:1(11Z)); enzyme: oleoyl-CoA: lysophosphatidate acyltransferase (LOA1, ALE1, TGL4, SLC1, TGL5)
4. Transport: PA(14:0/14:1(11Z)) [Mitochondrial Outer Membrane] => PA(14:0/14:1(11Z)) [Inner Membrane]; transporter: Ups1/Mdm35p heterodimer (UPS1, MDM35)
5. Transport: PA(14:0/14:1(11Z)) [Endoplasmic Reticulum] => PA(14:0/14:1(11Z)) [Mitochondrial Outer Membrane]; transporter: ERMES COMPLEX (MMM1, MDM12, MDM10, MDM34)
6. PA(14:0/14:1(11Z)) + Cytidine triphosphate + Hydrogen Ion => CDP-DG(14:0/14:1(11Z)) + Pyrophosphate; enzyme: Phosphatidate cytidylyltransferase (CDS1, TAM41); EC 2.7.7.41
7. CDP-DG(14:0/14:1(11Z)) + Glycerol 3-phosphate => Cytidine monophosphate + PGP(16:0/16:0) + Hydrogen Ion; enzyme: CDP-diacylglycerol--glycerol-3-phosphate 3-phosphatidyltransferase (PGS1); EC 2.7.8.5
8. Water + PGP(16:0/16:0) => PG(16:0/16:0) + Phosphate; enzyme: Phosphatidylglycerophosphatase GEP4, mitochondrial (GEP4); EC 3.1.3.27
9. PG(16:0/16:0) + CDP-DG(16:0/16:0) => Cytidine monophosphate + Hydrogen Ion + CL(14:0/14:1(11Z)/22:1(9Z)/22:1(11Z)); enzyme: Cardiolipin synthase (CMP-forming) (CRD1); EC 2.7.8.41
10. CL(14:0/14:1(11Z)/22:1(9Z)/22:1(11Z)) => CL(14:0/14:1(11Z)/22:1(9Z)/22:1(11Z)) (the change is not specified)
11. CL(14:0/14:1(11Z)/22:1(9Z)/22:1(11Z)) => 1-MLCL(0:0/16:0/16:0/16:0); enzyme: lipase Cldp1 (CENPK1137D_3078)
12. 1-MLCL(0:0/16:0/16:0/16:0) => 2-MLCL(16:0/16:0/16:0/0:0)
13. 2-MLCL(16:0/16:0/16:0/0:0) => 2-MLCL(16:0/16:0/16:0/0:0) (the change is not specified)
14. 2-MLCL(16:0/16:0/16:0/0:0) => CL(14:0/14:1(11Z)/22:1(9Z)/22:1(11Z)); enzyme: transacylase Taz1p (CENPK1137D_1833)

## Proteins
Glycerol-3-phosphate O-acyltransferase 2 (GPT2, P36148); Glycerol-3-phosphate O-acyltransferase 1 (SCT1, P32784); acyl-CoA:lyso-phospholipid acyltransferase (ALE1, Q08548); Probable 1-acyl-sn-glycerol-3-phosphate acyltransferase (SLC1, P33333); Lipase 4 (TGL4, P36165); Lysophosphatidic acid:oleoyl-CoA acyltransferase 1 (LOA1, Q06508); Lipase 5 (TGL5, Q12043); CDP-diacylglycerol--glycerol-3-phosphate 3-phosphatidyltransferase (PGS1, P25578); Phosphatidate cytidylyltransferase, mitochondrial (TAM41, P53230); Phosphatidylglycerophosphatase GEP4, mitochondrial (GEP4, P38812); Protein UPS1, mitochondrial (UPS1, Q05776); Mitochondrial distribution and morphology protein 34 (MDM34, P53083); Phosphatidate cytidylyltransferase (CDS1, P38221); Mitochondrial distribution and morphology protein 35 (MDM35, O60200); Maintenance of mitochondrial morphology protein 1 (MMM1, P41800); Mitochondrial distribution and morphology protein 10 (MDM10, P18409); Mitochondrial distribution and morphology protein 12 (MDM12, Q92328); Cardiolipin synthase (CMP-forming) (CRD1, Q07560); lipase Cldp1 (CENPK1137D_3078, N1P9W4); transacylase Taz1p (CENPK1137D_1833, N1NWI7)

## Metabolites
(2E)-Hexadecenoyl-CoA; 1-MLCL(0:0/16:0/16:0/16:0); 1-palmitoylglycerol 3-phosphate; 2-MLCL(16:0/16:0/16:0/0:0); CDP-DG(14:0/14:1(11Z)); CDP-DG(16:0/16:0); CL(14:0/14:1(11Z)/22:1(9Z)/22:1(11Z)); Coenzyme A; Cytidine monophosphate; Cytidine triphosphate; Glycerol 3-phosphate; Glycerone phosphate; Hydrogen Ion; NADP; NADPH; PA(14:0/14:1(11Z)); PG(16:0/16:0); PGP(16:0/16:0); Palmityl-CoA; Phosphate; Pyrophosphate; Water